MetaCyc:sulfate activation for sulfonation in an organism or community that the file does not name
Subsystem of Model Exported from COBRA Toolbox (emilpaulitz/PCM), a genome-scale metabolic model of an organism or community that the file does not name. It holds 6 reactions and 6 genes.

1. ATP sulfurylase, EC 2.7.7.4
   Adenosine 5-triphosphate + H+, proton + Sulfate + 5.67206 prot_G00658 => Diphosphate, Pyrophosphate + Adenosine 5-phosphosulfate  (chloroplast)
   Genes: ATBay_0_3G32170

2. ATP:adenylylsulfate 3'-phosphotransferase, EC 2.7.1.25
   Adenosine 5-triphosphate + 3 H+, proton + Adenosine 5-phosphosulfate + 0.165483 prot_Q43295 => Adenosine 5-diphosphate + 3'-Phosphoadenylyl sulfate  (chloroplast)
   Genes: At2g14750
   Note: Imported from aragem model, gpr from Uniprot

3. ATP:adenylylsulfate 3'-phosphotransferase, EC 2.7.1.25
   Adenosine 5-triphosphate + 3 H+, proton + Adenosine 5-phosphosulfate + 0.17765 prot_O49196 => Adenosine 5-diphosphate + 3'-Phosphoadenylyl sulfate  (chloroplast)
   Genes: At4g39940
   Note: Imported from aragem model, gpr from Uniprot

4. ATP:adenylylsulfate 3'-phosphotransferase, EC 2.7.1.25
   Adenosine 5-triphosphate + 3 H+, proton + Adenosine 5-phosphosulfate + 0.18925 prot_Q84JF0 => Adenosine 5-diphosphate + 3'-Phosphoadenylyl sulfate  (chloroplast)
   Genes: At5g67520
   Note: Imported from aragem model, gpr from Uniprot

5. ATP sulfurylase, EC 2.7.7.4
   Adenosine 5-triphosphate + H+, proton + Sulfate + 5.73999 prot_G01196 => Diphosphate, Pyrophosphate + Adenosine 5-phosphosulfate  (chloroplast)
   Genes: ATBay_0_4G21750

6. ATP sulfurylase, EC 2.7.7.4
   Adenosine 5-triphosphate + H+, proton + Sulfate + 5.76856 prot_G01560 => Diphosphate, Pyrophosphate + Adenosine 5-phosphosulfate  (chloroplast)
   Genes: ATBay_0_5G42820